A KEGG organism pathway
Organism: Meiothermus ruber DSM 1279 (Prokaryotes > Bacteria > Deinococcota > Meiothermus)
The steps and any description are KEGG's general ones. This genome's genes are matched to them by orthology.

[Reaction sequence 1]
1) ADP => dADP. dADP + Thioredoxin disulfide + H2O <=> Thioredoxin + ADP (R02017, EC 1.17.4.1). Catalysed by ribonucleoside-diphosphate reductase alpha chain: Mrub_0969, Mrub_2091; ribonucleoside-diphosphate reductase beta chain: Mrub_0968.
2) dADP <=> dATP. ATP + dADP <=> ADP + dATP (R01137, EC 2.7.4.6). Catalysed by nucleoside-diphosphate kinase: Mrub_2986.
3) New starting compound: GDP => dGDP. dGDP + Thioredoxin disulfide + H2O <=> GDP + Thioredoxin (R02019, EC 1.17.4.1). Catalysed by ribonucleoside-diphosphate reductase alpha chain: Mrub_0969, Mrub_2091; ribonucleoside-diphosphate reductase beta chain: Mrub_0968.
4) dGDP <=> dGTP. ATP + dGDP <=> ADP + dGTP (R01857, EC 2.7.4.6). Catalysed by nucleoside-diphosphate kinase: Mrub_2986.
5) New starting compound: CDP => dCDP. dCDP + Thioredoxin disulfide + H2O <=> Thioredoxin + CDP (R02024, EC 1.17.4.1). Catalysed by ribonucleoside-diphosphate reductase alpha chain: Mrub_0969, Mrub_2091; ribonucleoside-diphosphate reductase beta chain: Mrub_0968.
6) dCDP <=> dCTP. ATP + dCDP <=> ADP + dCTP (R02326, EC 2.7.4.6). Catalysed by nucleoside-diphosphate kinase: Mrub_2986.
7) New starting compound: UDP <=> dUDP. dUDP + Thioredoxin disulfide + H2O <=> Thioredoxin + UDP (R02018, EC 1.17.4.1). Catalysed by ribonucleoside-diphosphate reductase alpha chain: Mrub_0969, Mrub_2091; ribonucleoside-diphosphate reductase beta chain: Mrub_0968.
8) dUDP <=> dUTP. ATP + dUDP <=> ADP + dUTP (R02331, EC 2.7.4.6). Catalysed by nucleoside-diphosphate kinase: Mrub_2986.

[Reaction sequence 2]
1) IMP => Xanthosine 5'-phosphate. IMP + NAD+ + H2O <=> Xanthosine 5'-phosphate + NADH + H+ (R01130, EC 1.1.1.205). Catalysed by IMP dehydrogenase: Mrub_0829, Mrub_2953.
2) Xanthosine 5'-phosphate => GMP. ATP + Xanthosine 5'-phosphate + Ammonia <=> AMP + Diphosphate + GMP (R01230, EC 6.3.5.2). Catalysed by GMP synthase (glutamine-hydrolysing): Mrub_1937. Alternatively: ATP + Xanthosine 5'-phosphate + L-Glutamine + H2O <=> AMP + Diphosphate + GMP + L-Glutamate (R01231, EC 6.3.5.2). Catalysed by GMP synthase (glutamine-hydrolysing): Mrub_1937.
3) GMP <=> GDP. ATP + GMP <=> ADP + GDP (R00332, EC 2.7.4.8). Catalysed by guanylate kinase: Mrub_2093.
4) GDP <=> GTP. ATP + GDP <=> ADP + GTP (R00330, EC 2.7.4.6). Catalysed by nucleoside-diphosphate kinase: Mrub_2986.

[Reaction sequence 3]
1) UMP <=> UDP. ATP + UMP <=> ADP + UDP (R00158, EC 2.7.4.22). Catalysed by uridylate kinase: Mrub_1782.
2) UDP <=> UTP. ATP + UDP <=> ADP + UTP (R00156, EC 2.7.4.6). Catalysed by nucleoside-diphosphate kinase: Mrub_2986.
3) UTP => CTP. ATP + UTP + Ammonia <=> ADP + Orthophosphate + CTP (R00571, EC 6.3.4.2). Catalysed by CTP synthase: Mrub_1439. Alternatively: ATP + UTP + L-Glutamine + H2O <=> ADP + Orthophosphate + CTP + L-Glutamate (R00573, EC 6.3.4.2). Catalysed by CTP synthase: Mrub_1439.
4) CTP <=> CDP. ATP + CDP <=> ADP + CTP (R00570, EC 2.7.4.6). Catalysed by nucleoside-diphosphate kinase: Mrub_2986.

[Reaction sequence 4 (genes listed for only part of it)]
1) AMP => IMP. Reaction R00181. No gene is listed for this step.
2) IMP => Inosine. IMP + H2O <=> Inosine + Orthophosphate (R01126, EC 3.1.3.5). Catalysed by 5'/3'-nucleotidase: Mrub_1101, Mrub_1203; 5'-nucleotidase / UDP-sugar diphosphatase: Mrub_2645.
3) From the substrate of step 1: AMP => Adenosine. AMP + H2O <=> Adenosine + Orthophosphate (R00183, EC 3.1.3.5). Catalysed by 5'/3'-nucleotidase: Mrub_1101, Mrub_1203; 5'-nucleotidase / UDP-sugar diphosphatase: Mrub_2645.
4) Adenosine => Inosine. Adenosine + H2O <=> Inosine + Ammonia (R01560, EC 3.5.4.4). Catalysed by purine-nucleoside/S-methyl-5'-thioadenosine phosphorylase / adenosine deaminase: Mrub_0947.
5) Inosine <=> Hypoxanthine. Inosine + Orthophosphate <=> Hypoxanthine + alpha-D-Ribose 1-phosphate (R01863, EC 2.4.2.1). Catalysed by purine-nucleoside phosphorylase: Mrub_1703; purine-nucleoside phosphorylase: Mrub_2947; purine-nucleoside/S-methyl-5'-thioadenosine phosphorylase / adenosine deaminase: Mrub_0947.
6) Hypoxanthine => Xanthine. Hypoxanthine + NAD+ + H2O <=> Xanthine + NADH + H+ (R01768, EC 1.17.1.4). Catalysed by xanthine dehydrogenase small subunit: Mrub_1453; xanthine dehydrogenase large subunit: Mrub_1454.
7) Xanthine => Urate. Xanthine + NAD+ + H2O <=> Urate + NADH + H+ (R02103, EC 1.17.1.4). Catalysed by xanthine dehydrogenase small subunit: Mrub_1453; xanthine dehydrogenase large subunit: Mrub_1454.

[Reaction sequence 5]
1) IMP => N6-(1,2-Dicarboxyethyl)-AMP. GTP + IMP + L-Aspartate <=> GDP + Orthophosphate + N6-(1,2-Dicarboxyethyl)-AMP (R01135, EC 6.3.4.4). Catalysed by adenylosuccinate synthase: Mrub_0326.
2) N6-(1,2-Dicarboxyethyl)-AMP => AMP. N6-(1,2-Dicarboxyethyl)-AMP <=> Fumarate + AMP (R01083, EC 4.3.2.2). Catalysed by adenylosuccinate lyase: Mrub_2293.
3) AMP <=> ADP. ATP + AMP <=> 2 ADP (R00127, EC 2.7.4.3). Catalysed by adenylate kinase: Mrub_2598.
4) ADP <=> ATP. ATP + NDP <=> ADP + Nucleoside triphosphate (R00331, EC 2.7.4.6). Catalysed by nucleoside-diphosphate kinase: Mrub_2986.

[Reaction sequence 6]
1) GMP => Guanosine. GMP + H2O <=> Guanosine + Orthophosphate (R01227, EC 3.1.3.5). Catalysed by 5'/3'-nucleotidase: Mrub_1101, Mrub_1203; 5'-nucleotidase / UDP-sugar diphosphatase: Mrub_2645.
2) Guanosine <=> Guanine. Guanosine + Orthophosphate <=> Guanine + alpha-D-Ribose 1-phosphate (R02147, EC 2.4.2.1). Catalysed by purine-nucleoside phosphorylase: Mrub_1703; purine-nucleoside phosphorylase: Mrub_2947; purine-nucleoside/S-methyl-5'-thioadenosine phosphorylase / adenosine deaminase: Mrub_0947.
3) Guanine => Xanthine. Guanine + H2O <=> Xanthine + Ammonia (R01676, EC 3.5.4.3). Catalysed by guanine deaminase: Mrub_1462.
4) Xanthine => Urate. Reaction R02103 (Mrub_1453, Mrub_1454), as in step 7 of reaction sequence 4.

[Reaction sequence 7 (genes listed for only part of it)]
1) UDP <=> dUDP. Reaction R02018 (Mrub_0969, Mrub_2091, Mrub_0968), as in step 7 of reaction sequence 1.
2) dUDP <=> dUTP. Reaction R02331 (Mrub_2986), as in step 8 of reaction sequence 1.
3) dUTP => dUMP. Reaction R02100. No gene is listed for this step.
4) dUMP => dTMP. dUMP + 5,10-Methylenetetrahydrofolate <=> Dihydrofolate + dTMP (R02101, EC 2.1.1.45). Catalysed by thymidylate synthase: Mrub_1854.
5) dTMP => dTDP. ATP + dTMP <=> ADP + dTDP (R02094, EC 2.7.4.9). Catalysed by dTMP kinase: Mrub_2501.
6) dTDP <=> dTTP. ATP + dTDP <=> ADP + dTTP (R02093, EC 2.7.4.6). Catalysed by nucleoside-diphosphate kinase: Mrub_2986.

[Further reactions]
- Adenine <=> AMP. AMP + Diphosphate <=> Adenine + 5-Phospho-alpha-D-ribose 1-diphosphate (R00190, EC 2.4.2.7). Catalysed by adenine phosphoribosyltransferase: Mrub_0694, Mrub_0695.
- Adenine => Hypoxanthine. Adenine + H2O <=> Hypoxanthine + Ammonia (R01244, EC 3.5.4.2). Catalysed by adenine deaminase: Mrub_1461.
- Hypoxanthine => IMP. IMP + Diphosphate <=> Hypoxanthine + 5-Phospho-alpha-D-ribose 1-diphosphate (R01132, EC 2.4.2.8). Catalysed by hypoxanthine phosphoribosyltransferase: Mrub_2752.
- dGTP => Deoxyguanosine. dGTP + H2O <=> Deoxyguanosine + Triphosphate (R01856, EC 3.1.5.1). Catalysed by dGTPase: Mrub_0872.
- dGMP => Deoxyguanosine. dGMP + H2O <=> Deoxyguanosine + Orthophosphate (R01968, EC 3.1.3.5). Catalysed by 5'/3'-nucleotidase: Mrub_1101, Mrub_1203; 5'-nucleotidase / UDP-sugar diphosphatase: Mrub_2645.
- Deoxyguanosine <=> Guanine. Deoxyguanosine + Orthophosphate <=> Guanine + 2-Deoxy-D-ribose 1-phosphate (R01969, EC 2.4.2.1). Catalysed by purine-nucleoside phosphorylase: Mrub_1703; purine-nucleoside phosphorylase: Mrub_2947.
- Guanine => GMP. GMP + Diphosphate <=> Guanine + 5-Phospho-alpha-D-ribose 1-diphosphate (R01229, EC 2.4.2.8). Catalysed by hypoxanthine phosphoribosyltransferase: Mrub_2752.
- dGMP <=> dGDP. ATP + dGMP <=> ADP + dGDP (R02090, EC 2.7.4.8). Catalysed by guanylate kinase: Mrub_2093.
- Uracil => UMP. UMP + Diphosphate <=> Uracil + 5-Phospho-alpha-D-ribose 1-diphosphate (R00966, EC 2.4.2.9). Catalysed by uracil phosphoribosyltransferase: Mrub_2394; pyrimidine operon attenuation protein / uracil phosphoribosyltransferase: Mrub_0757.
- UMP => Uridine. UMP + H2O <=> Uridine + Orthophosphate (R00963, EC 3.1.3.5). Catalysed by 5'/3'-nucleotidase: Mrub_1101, Mrub_1203; 5'-nucleotidase / UDP-sugar diphosphatase: Mrub_2645.
- Uridine => UMP. ATP + Uridine <=> ADP + UMP (R00964, EC 2.7.1.48). Catalysed by uridine kinase: Mrub_2364.
- Uridine => UMP. GTP + Uridine <=> GDP + UMP (R00968, EC 2.7.1.48). Catalysed by uridine kinase: Mrub_2364.
- Uridine <=> Uracil. Uridine + Orthophosphate <=> Uracil + alpha-D-Ribose 1-phosphate (R01876, EC 2.4.2.3). Catalysed by uridine phosphorylase: Mrub_2196.
- CMP => Cytidine. CMP + H2O <=> Cytidine + Orthophosphate (R00511, EC 3.1.3.5). Catalysed by 5'/3'-nucleotidase: Mrub_1101, Mrub_1203; 5'-nucleotidase / UDP-sugar diphosphatase: Mrub_2645.
- Cytidine => CMP. ATP + Cytidine <=> ADP + CMP (R00513, EC 2.7.1.48). Catalysed by uridine kinase: Mrub_2364.
- CMP <=> CDP. ATP + CMP <=> ADP + CDP (R00512, EC 2.7.4.25). Catalysed by CMP/dCMP kinase: Mrub_0478.
- Cytidine => CMP. GTP + Cytidine <=> GDP + CMP (R00517, EC 2.7.1.48). Catalysed by uridine kinase: Mrub_2364.
- Cytidine => Uridine. Cytidine + H2O <=> Uridine + Ammonia (R01878, EC 3.5.4.5). Catalysed by cytidine deaminase: Mrub_1835.
- dUMP => dUDP. ATP + dUMP <=> ADP + dUDP (R02098, EC 2.7.4.9). Catalysed by dTMP kinase: Mrub_2501.
- dUMP => Deoxyuridine. dUMP + H2O <=> Deoxyuridine + Orthophosphate (R02102, EC 3.1.3.5). Catalysed by 5'/3'-nucleotidase: Mrub_1101, Mrub_1203; 5'-nucleotidase / UDP-sugar diphosphatase: Mrub_2645.
- Deoxyuridine => dUMP. ATP + Deoxyuridine <=> ADP + dUMP (R02099, EC 2.7.1.21). Catalysed by thymidine kinase: Mrub_1353.
- dCMP => Deoxycytidine. dCMP + H2O <=> Deoxycytidine + Orthophosphate (R01664, EC 3.1.3.5). Catalysed by 5'/3'-nucleotidase: Mrub_1101, Mrub_1203; 5'-nucleotidase / UDP-sugar diphosphatase: Mrub_2645.
- Deoxycytidine => dCMP. ATP + Deoxycytidine <=> ADP + dCMP (R01666, EC 2.7.1.74). Catalysed by deoxyadenosine/deoxycytidine kinase: Mrub_2584.
- dCMP <=> dCDP. ATP + dCMP <=> ADP + dCDP (R01665, EC 2.7.4.25). Catalysed by CMP/dCMP kinase: Mrub_0478.
- Deoxycytidine => Deoxyuridine. Deoxycytidine + H2O <=> Deoxyuridine + Ammonia (R02485, EC 3.5.4.5). Catalysed by cytidine deaminase: Mrub_1835.
- dCTP => dUTP. dCTP + H2O <=> dUTP + Ammonia (R02325, EC 3.5.4.13). Catalysed by dCTP deaminase: Mrub_2832.
- dTMP => Thymidine. dTMP + H2O <=> Thymidine + Orthophosphate (R01569, EC 3.1.3.5). Catalysed by 5'/3'-nucleotidase: Mrub_1101, Mrub_1203; 5'-nucleotidase / UDP-sugar diphosphatase: Mrub_2645.
- Thymidine => dTMP. ATP + Thymidine <=> ADP + dTMP (R01567, EC 2.7.1.21). Catalysed by thymidine kinase: Mrub_1353.
- dTTP => dTMP. dTTP + H2O <=> dTMP + Diphosphate (R11323, EC 3.6.1.-). Catalysed by nucleoside triphosphate pyrophosphatase: Mrub_2238.
- Adenosine <=> Adenine. Adenosine + Orthophosphate <=> Adenine + alpha-D-Ribose 1-phosphate (R01561, EC 2.4.2.1). Catalysed by purine-nucleoside phosphorylase: Mrub_1703; purine-nucleoside phosphorylase: Mrub_2947; purine-nucleoside/S-methyl-5'-thioadenosine phosphorylase / adenosine deaminase: Mrub_0947.
- Xanthine => Xanthosine 5'-phosphate. Xanthosine 5'-phosphate + Diphosphate <=> Xanthine + 5-Phospho-alpha-D-ribose 1-diphosphate (R02142, EC 2.4.2.8). Catalysed by hypoxanthine phosphoribosyltransferase: Mrub_2752.
- Xanthosine 5'-phosphate => Xanthosine. Xanthosine 5'-phosphate + H2O <=> Xanthosine + Orthophosphate (R02719, EC 3.1.3.5). Catalysed by 5'/3'-nucleotidase: Mrub_1101, Mrub_1203; 5'-nucleotidase / UDP-sugar diphosphatase: Mrub_2645.
- Xanthosine <=> Xanthine. Xanthosine + Orthophosphate <=> Xanthine + alpha-D-Ribose 1-phosphate (R02297, EC 2.4.2.1). Catalysed by purine-nucleoside phosphorylase: Mrub_1703; purine-nucleoside phosphorylase: Mrub_2947.
- UTP => UMP. UTP + H2O <=> UMP + Diphosphate (R00662, EC 3.6.1.-). Catalysed by nucleoside triphosphate pyrophosphatase: Mrub_2238.
- CTP => CMP. CTP + H2O <=> CMP + Diphosphate (R00515, EC 3.6.1.-). Catalysed by nucleoside triphosphate pyrophosphatase: Mrub_2238.
- XTP => Xanthosine 5'-phosphate. XTP + H2O <=> Xanthosine 5'-phosphate + Diphosphate (R02720, EC 3.6.1.66). Catalysed by XTP/dITP diphosphohydrolase: Mrub_1105.
- dIDP <=> dITP. ATP + dIDP <=> ADP + dITP (R03530, EC 2.7.4.6). Catalysed by nucleoside-diphosphate kinase: Mrub_2986.
- dITP => 2'-Deoxyinosine 5'-phosphate. dITP + H2O <=> 2'-Deoxyinosine 5'-phosphate + Diphosphate (R03531, EC 3.6.1.66). Catalysed by XTP/dITP diphosphohydrolase: Mrub_1105.
- 2'-Deoxyinosine 5'-phosphate => Deoxyinosine. 2'-Deoxyinosine 5'-phosphate + H2O <=> Deoxyinosine + Orthophosphate (R12958, EC 3.1.3.5). Catalysed by 5'/3'-nucleotidase: Mrub_1101, Mrub_1203; 5'-nucleotidase / UDP-sugar diphosphatase: Mrub_2645.
- Deoxyinosine <=> Hypoxanthine. Deoxyinosine + Orthophosphate <=> Hypoxanthine + 2-Deoxy-D-ribose 1-phosphate (R02748, EC 2.4.2.1). Catalysed by purine-nucleoside phosphorylase: Mrub_1703; purine-nucleoside phosphorylase: Mrub_2947.
- XTP => XDP. XTP + H2O <=> XDP + Orthophosphate (R12589, EC 3.6.1.73). Catalysed by inosine/xanthosine triphosphatase: Mrub_2722.
- ITP => IDP. ITP + H2O <=> IDP + Orthophosphate (R00719, EC 3.6.1.73). Catalysed by inosine/xanthosine triphosphatase: Mrub_2722.
- IDP <=> ITP. ATP + IDP <=> ADP + ITP (R00722, EC 2.7.4.6). Catalysed by nucleoside-diphosphate kinase: Mrub_2986.
- dAMP <=> dADP. ATP + dAMP <=> ADP + dADP (R01547, EC 2.7.4.3). Catalysed by adenylate kinase: Mrub_2598.
- dAMP => Deoxyadenosine. dAMP + H2O <=> Deoxyadenosine + Orthophosphate (R02088, EC 3.1.3.5). Catalysed by 5'/3'-nucleotidase: Mrub_1101, Mrub_1203; 5'-nucleotidase / UDP-sugar diphosphatase: Mrub_2645.
- Deoxyadenosine => dAMP. ATP + Deoxyadenosine <=> ADP + dAMP (R02089, EC 2.7.1.76). Catalysed by deoxyadenosine/deoxycytidine kinase: Mrub_2584.
- Deoxyadenosine <=> Adenine. Deoxyadenosine + Orthophosphate <=> Adenine + 2-Deoxy-D-ribose 1-phosphate (R02557, EC 2.4.2.1). Catalysed by purine-nucleoside phosphorylase: Mrub_1703; purine-nucleoside phosphorylase: Mrub_2947.

This pathway is Nucleotide metabolism - Meiothermus ruber DSM 1279.
KEGG pathway mrb01232
Class: Pathway map

[Modules complete in this genome]
- Adenine ribonucleotide biosynthesis, IMP => ADP,ATP (M00049)
- Guanine ribonucleotide biosynthesis, IMP => GDP,GTP (M00050)
- Pyrimidine ribonucleotide biosynthesis, UMP => UDP/UTP,CDP/CTP (M00052)
- Deoxyribonucleotide biosynthesis, ADP/GDP/CDP/UDP => dATP/dGTP/dCTP/dUTP (M00053)
- Guanine ribonucleotide degradation, GMP => Urate (M00959)
- Adenine ribonucleotide degradation, AMP => Urate (M00958)
